One subsystem of SRR9275397.asm1 (Gibbons-Lab/2021_microbiome_course_data), a genome-scale metabolic model of an organism or community that the file does not name: 29 reactions and 43 genes.
The model file names no subsystems; reactions are grouped by the subsystem or pathway that their identifiers have in BiGG, VMH, KEGG or MetaCyc, so a group may be only a fragment of its pathway.

reaction | equation | compartment | EC | gene rule | PMID
Alcohol dehydrogenase (ethanol, NADP) | Ethanol + NADP+ <-> Acetaldehyde + H+ + NADPH | cytosol | 1.1.1.1, 1.1.1.184, 1.1.1.2, 1.1.1.21, 1.1.1.71 | k141_100_19 or k141_14_67 | -
Enolase | D-Glycerate 2-phosphate <-> H2O + Phosphoenolpyruvate | cytosol | 4.2.1.11 | k141_140_23 | -
Pyruvate kinase | ADP + H+ + Phosphoenolpyruvate -> ATP + Pyruvate | cytosol | 2.7.1.40 | k141_78_129 or k141_78_271 | -
L-lactate dehydrogenase | L-Lactate + NAD+ <-> H+ + NADH + Pyruvate | cytosol | 1.1.1.27 | k141_46_30 | -
Pyruvate dehydrogenase | CoA + NAD+ + Pyruvate -> Acetyl-CoA + CO2 + NADH | cytosol | 1.2.1.51, 1.2.4.1, 1.8.1.4, 2.3.1.12 | k141_78_67 | -
Pyruvate-ferredoxin oxidoreductase | CoA + 2 Oxidized ferredoxin + Pyruvate -> Acetyl-CoA + CO2 + 2 Reduced ferredoxin + H+ | cytosol | 1.2.7.1, 1.2.7.11 | k141_92_15 or (k141_91_42 and k141_91_44 and k141_91_45 and k141_92_15) | -
Glucose-1-phosphatase | D-Glucose 1-phosphate + H2O -> D-Glucose + Phosphate | cytosol | 3.1.3.10 | k141_26_20 | -
Aldose 1-epimerase (glucose) | D-Glucose (glc__bD_c) <-> D-Glucose (glc__D_c) | cytosol | - | k141_91_27 | -
GalMr_2 | Alpha D-glucose <-> D-Glucose | cytosol | - | k141_92_30 | -
Hexokinase (D-glucose:ATP) | ATP + D-Glucose -> ADP + D-Glucose 6-phosphate + H+ | cytosol | 2.7.1.1, 2.7.1.2 | k141_130_21 or k141_17_6 | -
Glucose-6-phosphate isomerase | D-Glucose 6-phosphate <-> D-Fructose 6-phosphate | cytosol | 5.3.1.9 | k141_17_13 | -
Fructose 6-phosphate aldolase | D-Fructose 6-phosphate <-> Dihydroxyacetone + Glyceraldehyde 3-phosphate | cytosol | 4.1.2 | k141_26_105 | -
Fructose-bisphosphate aldolase | D-Fructose 1,6-bisphosphate <-> Dihydroxyacetone phosphate + Glyceraldehyde 3-phosphate | cytosol | 4.1.2.13 | k141_134_213 or k141_64_55 | -
Triose-phosphate isomerase | Dihydroxyacetone phosphate <-> Glyceraldehyde 3-phosphate | cytosol | 5.3.1.1 | k141_5_8 or k141_75_9 | -
Glyceraldehyde-3-phosphate dehydrogenase | Glyceraldehyde 3-phosphate + NAD+ + Phosphate <-> 3-Phospho-D-glyceroyl phosphate + H+ + NADH | cytosol | 1.2.1.12, 1.2.1.59 | k141_116_50 | -
Phosphoglycerate kinase | 3-Phospho-D-glycerate + ATP <-> 3-Phospho-D-glyceroyl phosphate + ADP | cytosol | 2.7.2.3 | k141_5_8 | -
GD3P2 | Glyceraldehyde 3-phosphate + H2O + NADP+ -> 3-Phospho-D-glycerate + 2 H+ + NADPH | cytosol | - | k141_116_31 | -
Phosphoglycerate mutase | D-Glycerate 2-phosphate <-> 3-Phospho-D-glycerate | cytosol | 5.4.2.1, 5.4.2.11, 5.4.2.12 | k141_134_189 or k141_134_215 or k141_55_28 or k141_90_30 | -
Glucose 6 phosphate isomerase | Beta D glucose 6 phosphate <-> D-Fructose 6-phosphate | cytosol | 5.3.1.9 | k141_17_13 | -
Phosphofructokinase | ATP + D-Fructose 6-phosphate -> ADP + D-Fructose 1,6-bisphosphate + H+ | cytosol | 2.7.1.11 | k141_134_252 or k141_78_139 or k141_91_58 | -
Fructose-bisphosphatase | D-Fructose 1,6-bisphosphate + H2O -> D-Fructose 6-phosphate + Phosphate | cytosol | 3.1.3.11 | k141_122_56 or k141_26_20 or k141_26_94 or k141_87_25 | -
Glucose-6-phosphateisomerase,glycosome | Alpha-D-glucose 6 phosphate <-> D-Fructose 6-phosphate | cytosol | - | k141_17_13 | -
Glycine-cleavage complex | Dihydrolipolprotein H2S2X + NAD+ -> H+ + Lipoylprotein S2X + NADH | cytosol | 1.8.1.4 | k141_78_67 or (k141_37_67 and k141_40_14 and k141_78_67) | -
Glucose-1-phosphate adenylyltransferase | ATP + D-Glucose 1-phosphate + H+ -> ADPglucose + Diphosphate | cytosol | 2.7.7.27 | k141_147_66 or k141_17_83 | -
Glucokinase/hexokinase (glc-A) | ATP + Alpha D-glucose -> ADP + Alpha-D-glucose 6 phosphate + H+ | cytosol | - | k141_17_6 | -
Phosphoglucomutase | D-Glucose 1-phosphate <-> Alpha-D-glucose 6 phosphate | cytosol | 5.4.2.2, 5.4.2.5 | k141_92_32 | -
Phosphoenolpyruvate carboxykinase (GTP) | GTP + Oxaloacetate -> CO2 + GDP + Phosphoenolpyruvate | cytosol | 4.1.1.32 | k141_78_196 | -
1,4-alpha-glucan branching enzyme (glycogen -> bglycogen) | Glycogen C6H10O5 -> Branching glycogen | cytosol | 2.4.1.18 | k141_26_91 | -
Glycogen debranching enzyme (bglycogen -> glycogen) | Branching glycogen -> Glycogen C6H10O5 | cytosol | 2.4.1.18 | k141_37_81 or k141_55_23 | -

Genes: k141_100_19, k141_14_67, k141_140_23, k141_26_105, k141_134_213, k141_64_55, k141_122_56, k141_26_20, k141_26_94, k141_87_25, k141_17_13, k141_91_27, k141_116_50, k141_78_67, k141_37_67, k141_40_14, k141_116_31, k141_26_91, k141_37_81, k141_55_23, k141_147_66, k141_17_83, k141_17_6, k141_92_30, k141_130_21, k141_46_30, k141_78_196, k141_134_252, k141_78_139, k141_91_58, k141_92_32, k141_5_8, k141_134_189, k141_134_215, k141_55_28, k141_90_30, k141_92_15, k141_91_42, k141_91_44, k141_91_45, k141_78_129, k141_78_271, k141_75_9

Subsystem: Glycolysis / Gluconeogenesis